bg11-EX_photon_e:95.61-control_28Context_Model (extrevaro/e-merlin): genome-scale metabolic model of an organism or community that the file does not name
File bg11-EX_photon_e:95.61-control_28Context_Model.xml in the GitHub repository extrevaro/e-merlin.

The model has 735 reactions, 795 metabolites and 689 genes. Metabolites by compartment: cytosol 680, periplasm 56, extracellular space 49, thylakoid lumen 10.
The model file names no subsystems; reactions are grouped by the subsystem or pathway that their identifiers have in BiGG, VMH, KEGG or MetaCyc, so a group may be only a fragment of its pathway.

Subsystems (reactions, genes):
- Cofactor and Prosthetic Group Biosynthesis: 72, 74
- Cell Envelope Biosynthesis: 71, 35
- Nucleotide Salvage Pathway: 39, 28
- Fatty acid biosynthesis: 30, 9
- Arginine and proline metabolism: 27, 21
- Glycerophospholipid metabolism: 25, 7
- Glycolysis / Gluconeogenesis: 24, 33
- Galactolipids metabolism: 23, 2
- Porphyrin and chlorophyll metabolism: 20, 19
- Exchange and demand reactions: 19, 0
- Purine and Pyrimidine Biosynthesis: 19, 19
- Tyrosine, Tryptophan, and Phenylalanine Metabolism: 19, 21
- tRNA charging: 18, 21
- Transport, Outer Membrane Porin: 18, 5
- Valine, leucine, and isoleucine metabolism: 17, 13
- Alternate Carbon Metabolism: 16, 19
- Inorganic Ion Transport and Metabolism: 14, 48
- Carotenoid biosynthesis: 13, 7
- Threonine and Lysine Metabolism: 12, 12
- Folate Metabolism: 12, 11
- Pentose phosphate pathway: 12, 13
- Histidine metabolism: 11, 13
- Oxidative Phosphorylation: 10, 40
- Sulfolipid Biosynthesis: 10, 2
- Transport, Inner Membrane: 10, 24
- Transport: 8, 29
- Photosynthesis: 7, 79
- Ubiquinone and other pterpenoids biosynthesis: 7, 5
- Citric Acid Cycle: 6, 7
- Membrane Lipid Metabolism: 6, 9
- Nitrogen metabolism: 6, 6
- Cysteine Metabolism: 6, 7
- Glutamate metabolism: 6, 10
- Pyruvate metabolism: 5, 5
- Methionine Metabolism: 5, 3
- Glycine and Serine Metabolism: 5, 5
- Lipopolysaccharide Biosynthesis / Recycling: 5, 5
- Alanine and Aspartate Metabolism: 4, 5
- Vitamins and Cofactor Biosynthesis: 4, 2
- Glyoxylate and dicarboxylate metabolism: 4, 4
- Riboflavin metabolism: 3, 3
- Terpenoid backbone biosynthesis: 3, 2
- Glyoxylate Metabolism: 3, 6
- Fructose and mannose metabolism: 3, 5
- Methylglyoxal Metabolism: 3, 4
- Starch and sucrose metabolism: 3, 3
- Anaplerotic Reactions: 3, 3
- Peptidoglycan biosynthesis: 3, 4
- Tyrosine metabolism: 2, 2
- Amino Acid Metabolism: 2, 2
- Heme Degradation: 2, 3
- cyanophycin metabolism: 2, 2
- PHB byosynthesis: 2, 3
- Pyrimidine metabolism: 2, 3
- Thiamine metabolism: 2, 3
- Glutathione metabolism: 2, 3
- Central Metabolism: 2, 3
- NAD Metabolism: 2, 2
- Nucleotides: 2, 2
- Cofactor biosynthesis: Vitamin B12: 2, 4
- Gluconeogenesis: 2, 2
- Polyprenyl Metabolism: 2, 1
- Transport: Thylakoid Membrane: 2, 1
- Glycogen and sucrose metabolism: 2, 2
- Steroid biosynthesis: 2, 1
- beta-Alanine metabolism: 1, 1
- Tryptophan metabolism: 1, 1
- ROS Detoxification: 1, 1
- Cofactor and Prosthetic Group Biosynthesis, Porphyrin and Chlorophyll Metabolism: 1, 2
- Nucleotide Metabolism: 1, 1
- IMP Biosynthesis: 1, 2
- Folate biosynthesis: 1, 1
- Glycerolipid metabolism: 1, 1
- Cholesterol metabolism: 1, 1
- Butanoate metabolism: 1, 2
- Inositol phosphate metabolism: 1, 2
- TCA cycle: 1, 1
- Purine metabolism: 1, 1
- Aminosugar metabolism: 1, 1
- Tetrahydrobiopterin: 1, 1
- Carbon fixation: 1, 2
- Sulfur Cysteine and methionine metabolism: 1, 1
- Terpenoid Biosynthesis: 1, 1
- UREA CYCLE: 1, 7
- Phylloquinone biosynthesis: 1, 1
- Transport, ABC system: 1, 5
- Intracellular source/sink: 1, 0
- Biomass and maintenance functions: 1, 0
- Calvin cycle/Pentose phosphate pathway: 1, 1
- Photorespiration/Glyoxylate Degredation: 1, 1
- Amino acid metabolism: Cysteine and Methionine metabolism: 1, 1
- Intracellular demand: 1, 0
- Sterol Metabolism: 1, 1
- Phenylalanine metabolism: 1, 1
- Reactions with no subsystem: 1, 2
- Vitamin B6 metabolism: 1, 1
- Pyridoxine Metabolism: 1, 1

Biomass reaction Autotrophic Biomass Ecuation: 48.7499 H2O [cytosol] + 53.4862 ATP C10H12N5O13P3 [cytosol] + 0.000335 Nicotinamide adenine dinucleotide phosphate - reduced [cytosol] + 0.00011167 Nicotinamide adenine dinucleotide phosphate [cytosol] + 0.23149 L-Aspartate [cytosol] + 4.4667e-05 Nicotinamide adenine dinucleotide - reduced [cytosol] + 0.0017867 Nicotinamide adenine dinucleotide [cytosol] + 0.03327 Putrescine [cytosol] + 0.13259 GTP C10H12N5O14P3 [cytosol] + 0.000279 Acetyl-CoA [cytosol] + 0.0034222 Beta-Carotene [cytosol] + 3.1267e-05 Malonyl CoA C24H33N7O19P3S [cytosol] + 0.0029056 Zeaxanthin [cytosol] + 0.0025182 Echinenone [cytosol] + 0.27871 L-Glutamate [cytosol] + 0.000223 S-Adenosyl-L-methionine [cytosol] + 0.0001675 Coenzyme A [cytosol] + 0.090279 L-Methionine [cytosol] + 0.000223 10-Formyltetrahydrofolate [cytosol] + 0.00022333 Riboflavin C17H20N4O6 [cytosol] + 0.00022333 5,6,7,8-Tetrahydrofolate [cytosol] + 0.01136 Ammonium [cytosol] + 0.39075 L-Alanine [cytosol] + 0.25602 L-Glutamine [cytosol] + 0.021191 Chlorophyll a [cytosol] + 0.000223 Adenosylcobalamin [cytosol] + 0.0030293 Co2+ [cytosol] + 0.0015338 Digalactosyl-diacylglycerol(n-C16 1) [cytosol] + 7.8137e-05 1,2-Diacyl-3-beta-D-galactosyl-sn-glycerol (n-C18 0) [cytosol] + 0.0003552 Digalactosyl-diacylglycerol(n-C18 0) [cytosol] + 0.00072349 1,2-Diacyl-3-beta-D-galactosyl-sn-glycerol (n-C18 1) [cytosol] + 0.00046418 Digalactosyl-diacylglycerol(n-C18 1) [cytosol] + 0.00072349 1,2-Diacyl-3-beta-D-galactosyl-sn-glycerol (n-C18 1) [cytosol] + 0.13735 UTP C9H11N2O15P3 [cytosol] + 0.00046418 Digalactosyl-diacylglycerol(n-C18 1) [cytosol] + 0.1241 CTP C9H12N3O14P3 [cytosol] + 0.0096572 1,2-Diacyl-3-beta-D-galactosyl-sn-glycerol (n-C18 2) [cytosol] + 0.0053017 Digalactosyl-diacylglycerol(n-C18 2) [cytosol] + 0.014397 1,2-Diacyl-3-beta-D-galactosyl-sn-glycerol (n-C18 3) [cytosol] + 0.011532 Digalactosyl-diacylglycerol(n-C18 3) [cytosol] + 7.2349e-05 1,2-Diacyl-3-beta-D-galactosyl-sn-glycerol (n-C18 3) [cytosol] + 0.00015136 Digalactosyl-diacylglycerol(n-C18 3) [cytosol] + 0.00043409 1,2-Diacyl-3-beta-D-galactosyl-sn-glycerol (n-C18 4) [cytosol] + 0.000223 Chorismate [cytosol] + 0.00062563 Digalactosyl-diacylglycerol(n-C18 4) [cytosol] + 0.045834 L-Cysteine [cytosol] + 0.23195 L-Arginine [cytosol] + 0.1926 L-Lysine [cytosol] + 0.18658 L-Asparagine [cytosol] + 0.33982 Glycine [cytosol] + 0.0002233 5,10-Methylenetetrahydrofolate [cytosol] + 0.21031 Glycogen C6H10O5 [cytosol] + 0.024022 DCTP C9H12N3O13P3 [cytosol] + 0.030329 1,2-Diacyl-3-beta-D-galactosyl-sn-glycerol (n-C16) [cytosol] + 0.020767 Digalactosyl-diacylglycerol(n-C16) [cytosol] + 0.0017653 1,2-Diacyl-3-beta-D-galactosyl-sn-glycerol (n-C16 1) [cytosol] + 0.000223 Reduced glutathione [cytosol] + 0.0075733 Magnesium [cytosol] + 0.006816 Fe2+ [cytosol] + 0.00022333 Protoheme C34H30FeN4O4 [cytosol] + 0.000223 Heme O C49H56FeN4O5 [cytosol] + 0.0002233 Flavin adenine dinucleotide oxidized [cytosol] + 0.000223 Heme A C49H55FeN4O6 [cytosol] + 0.085649 L-Histidine [cytosol] + 0.024092 DGTP C10H12N5O13P3 [cytosol] + 0.026402 DTTP C10H13N2O14P3 [cytosol] + 0.026311 DATP C10H12N5O12P3 [cytosol] + 0.0016142 Gamma-Carotene [cytosol] + 0.28889 L-Isoleucine [cytosol] + 0.23611 L-Proline [cytosol] + 0.26713 L-Serine [cytosol] + 0.52501 L-Leucine [cytosol] + 0.025228 Peptidoglycan subunit of Synechocystis sp. PCC8603 [periplasm] + 0.025228 Lipid A Disaccharide [cytosol] + 5.353e-05 Undecaprenyl diphosphate [cytosol] + 0.0079965 Phosphatidylglycerol (dihexadecanoyl, n-C16:0) [cytosol] + 0.000223 5-Methyltetrahydrofolate [cytosol] + 0.00013632 Phosphatidylglycerol (dihexadec-9-enoyl, n-C16:1) [cytosol] + 0.00027416 Phosphatidylglycerol (dioctadecanoyl, n-C18:0) [cytosol] + 0.00051025 Phosphatidylglycerol (dioctadec-11-enoyl, n-C18:1) [cytosol] + 0.00051025 Phosphatidylglycerol (dioctadec-9-enoyl, n-C18 1) [cytosol] + 0.0051823 Phosphatidylglycerol (dioctadec-9-12-dienoyl, n-C18 2) [cytosol] + 1e-06 Phosphatidylglycerol (dioctadec-6-9-12-trienoyl, n-C18 3) [cytosol] + 0.0012947 Phosphatidylglycerol (dioctadec-9-12-15-trienoyl, n-C18 3) [cytosol] + 0.003787 Sulfate [cytosol] + 1e-06 Phosphatidylglycerol (dioctadec-6-9-12-15-tetraenoyl, n-C18 4) [cytosol] + 0.18473 L-Phenylalanine [cytosol] + 0.31019 L-Valine [cytosol] + 0.0067443 Spermidine [cytosol] + 0.0016444 Phylloquinone [cytosol] + 0.023887 Sulfoquinovosyldiacylglycerol (n-C16 0) [cytosol] + 0.0027596 Sulfoquinovosyldiacylglycerol (n-C16 1) [cytosol] + 0.00025246 Sulfoquinovosyldiacylglycerol (n-C18 3) [cytosol] + 0.00052434 Sulfoquinovosyldiacylglycerol (n-C18 0) [cytosol] + 0.0030684 Sulfoquinovosyldiacylglycerol (n-C18 1) [cytosol] + 0.0030684 Sulfoquinovosyldiacylglycerol (n-C18 1) [cytosol] + 0.0081564 Sulfoquinovosyldiacylglycerol (n-C18 2) [cytosol] + 0.00034956 Sulfoquinovosyldiacylglycerol (n-C18 3) [cytosol] + 1e-06 Sulfoquinovosyldiacylglycerol (n-C18 4) [cytosol] + 0.003787 Sodium [cytosol] + 9.8267e-05 Succinyl-CoA [cytosol] + 0.25278 L-Threonine [cytosol] + 0.13426 L-Tyrosine [cytosol] + 1.4478e-05 Gamma-Tocopherol [cytosol] + 0.00026324 Alpha-Tocopherol [cytosol] + 0.00022376 Delta-Tocopherol [cytosol] + 1.4478e-05 Beta-Tocopherol [cytosol] + 0.1692 Potassium [cytosol] + 0.071297 L-Tryptophan [cytosol] + 0.0030293 Molybdate [cytosol] + 0.006816 Iron (Fe3+) [cytosol] + 0.003029 Manganese [cytosol] + 0.003008 Copper [cytosol] + 0.003008 Zinc [cytosol] + 0.004512 Calcium [cytosol] => 53.35 ADP C10H12N5O10P2 [cytosol] + 53.35 H+ [cytosol] + 0.63107 Diphosphate [cytosol] + 53.3462 Phosphate [cytosol]